# Lysine Biosynthesis (SMP0384271)

Organism: Escherichia coli 042
Category: Metabolite Pathway / Metabolic

## Summary
Lysine is biosynthesized from L-aspartic acid. L-Aspartic acid can be incorporated into the cell through various methods: C4 dicarboxylate/orotate:H+ symporter, glutamate/aspartate:H+ symporter GltP, dicarboxylate transporter, C4 dicarboxylate/C4 monocarboxylate transporter DauA, and glutamate/aspartate ABC transporter. L-Aspartic acid is phosphorylated by an ATP-driven aspartate kinase resulting in ADP and L-aspartyl-4-phosphate. L-Aspartyl-4-phosphate is then dehydrogenated through an NADPH-driven aspartate semialdehyde dehydrogenase resulting in a release of phosphate, NADP, and L-aspartic 4-semialdehyde (involved in methionine biosynthesis). L-Aspartic 4-semialdehyde interacts with a pyruvic acid through a 4-hydroxy-tetrahydrodipicolinate synthase resulting in a release of hydrogen ion, water, and (2S,4S)-4-hydroxy-2,3,4,5-tetrahydrodipicolinate. The latter compound is then reduced by an NADPH-driven 4-hydroxy-tetrahydrodipicolinate reductase resulting in a release of water, NADP, and (S)-2,3,4,5-tetrahydrodipicolinate, This compound interacts with succinyl-CoA and water through a tetrahydrodipicolinate succinylase resulting in a release of coenzyme A and N-succinyl-2-amino-6-ketopimelate. This compound interacts with L-glutamic acid through an N-succinyldiaminopimelate aminotransferase resulting in oxoglutaric acid and N-succinyl-L,L-2,6-diaminopimelate. The latter compound is then desuccinylated by reacting with water through an N-succinyl-L-diaminopimelate desuccinylase resulting in a succinic acid and L,L-diaminopimelate. This compound is then isomerized through a diaminopimelate epimerase resulting in a meso-diaminopimelate (involved in peptidoglycan biosynthesis I). This compound is then decarboxylated by a diaminopimelate decarboxylase resulting in a release of carbon dioxide and L-lysine. L-Lysine is then incorporated into the lysine degradation pathway. Lysine also regulates its own biosynthesis by repressing dihydrodipicolinate synthase and also by repressing lysine-sensitive aspartokinase 3. Diaminopielate is a precursor for lysine as well as other cell wall components. Synthesis of lysine starts by converting L-aspartic acid (L-aspartate) to L-Aspartyl-4-phosphate by aspartate kinase. L-Aspartyl-4-phosphate transforms to form L-aspartic 4-semialdehyde (L-aspartate semialdehyde) by aspartate semialdehyde dehydrogenase with NADPH. L-aspartic 4-semialdehyde can start the metabolic pathway of synthesis of methionine as well as synthesis of threonine. Aspartate kinase can be regulated by its end product: L-Lysine.

## References
PMID 6350601, PMID 6417111, PMID 6411928, PMID 3003049, PMID 6312411, PMID 8265357, PMID 6143662, PMID 9278503, PMID 16738553, PMID 3514578, PMID 9205837, PMID 6094578, PMID 1630901, PMID 6094577, PMID 8202364, PMID 2199330